SRR9222448.asm1 (Gibbons-Lab/2021_microbiome_course_data): Secondary transporters
Organism: an organism or community that the file does not name
4 reactions and 3 genes.
The model file names no subsystems; reactions are grouped by the subsystem or pathway that their identifiers have in BiGG, VMH, KEGG or MetaCyc, so a group may be only a fragment of its pathway.

1. GALt2_3
   Beta D-Galactose [extracellular space] + H+ [extracellular space] => Beta D-Galactose [cytosol] + H+ [cytosol]

2. MALt3r
   H+ [extracellular space] + L-Malate [cytosol] => H+ [cytosol] + L-Malate [extracellular space]
   Genes: k141_183_75

3. D sorbitol transport in via proton symport
   H+ [extracellular space] + D-Sorbitol [extracellular space] => H+ [cytosol] + D-Sorbitol [cytosol]
   Genes: k141_93_19
   MetaNetX MNXR104291

4. XANt3
   Uracil [extracellular space] + Xanthine [extracellular space] => Uracil [cytosol] + Xanthine [cytosol]
   Genes: k141_228_8

Genes: k141_183_75, k141_93_19, k141_228_8